# Biosynthesis of secondary metabolites - Ruminococcus gauvreauii (part 1 of 2)
KEGG pathway rgv01110
Organism: Ruminococcus gauvreauii (Prokaryotes > Bacteria > Clostridia > Ruminococcus)
Projected from a reference pathway through KEGG orthologs, so not all of it need apply to this organism.
Class: Pathway map

Valine/isoleucine biosynthesis, pyruvate => valine / 2-oxobutanoate => isoleucine (module M00019, complete in this genome):
(1) Pyruvate <=> (S)-2-Acetolactate. (S)-2-Acetolactate + CO2 <=> 2 Pyruvate (R00226, EC 2.2.1.6). Catalysed by acetolactate synthase I/II/III large subunit: ilvB (NQ502_00975), NQ502_07970, ilvB (NQ502_18060); acetolactate synthase I/III small subunit: ilvN (NQ502_18455).
(2) (S)-2-Acetolactate <=> 3-Hydroxy-3-methyl-2-oxobutanoic acid (R05071, EC 1.1.1.86). Catalysed by ketol-acid reductoisomerase: ilvC (NQ502_18460).
(3) 3-Hydroxy-3-methyl-2-oxobutanoic acid <=> (R)-2,3-Dihydroxy-3-methylbutanoate. (R)-2,3-Dihydroxy-3-methylbutanoate + NADP+ <=> 3-Hydroxy-3-methyl-2-oxobutanoic acid + NADPH + H+ (R04440, EC 1.1.1.86). Catalysed by ketol-acid reductoisomerase: ilvC.
* Alternative to steps 2-3: (S)-2-Acetolactate => (R)-2,3-Dihydroxy-3-methylbutanoate. (R)-2,3-Dihydroxy-3-methylbutanoate + NADP+ <=> (S)-2-Acetolactate + NADPH + H+ (R04439, EC 1.1.1.86). Catalysed by ketol-acid reductoisomerase: ilvC.
(4) (R)-2,3-Dihydroxy-3-methylbutanoate <=> 3-Methyl-2-oxobutanoic acid. (R)-2,3-Dihydroxy-3-methylbutanoate <=> 3-Methyl-2-oxobutanoic acid + H2O (R04441, EC 4.2.1.9). Catalysed by dihydroxy-acid dehydratase: ilvD (NQ502_18055).
(5) 3-Methyl-2-oxobutanoic acid <=> L-Valine. L-Valine + 2-Oxoglutarate <=> 3-Methyl-2-oxobutanoic acid + L-Glutamate (R01214, EC 2.6.1.42). Catalysed by branched-chain amino acid aminotransferase: NQ502_02445.
(6) New starting compound: 2-Oxobutanoate <=> (S)-2-Aceto-2-hydroxybutanoate. Pyruvate + 2-Oxobutanoate <=> (S)-2-Aceto-2-hydroxybutanoate + CO2 (R08648, EC 2.2.1.6). Catalysed by acetolactate synthase I/II/III large subunit: ilvB, NQ502_07970; acetolactate synthase I/III small subunit: ilvN.
(7) (S)-2-Aceto-2-hydroxybutanoate <=> (R)-3-Hydroxy-3-methyl-2-oxopentanoate (R05069, EC 1.1.1.86). Catalysed by ketol-acid reductoisomerase: ilvC.
(8) (R)-3-Hydroxy-3-methyl-2-oxopentanoate <=> (R)-2,3-Dihydroxy-3-methylpentanoate. (R)-2,3-Dihydroxy-3-methylpentanoate + NADP+ <=> (R)-3-Hydroxy-3-methyl-2-oxopentanoate + NADPH + H+ (R05068, EC 1.1.1.86). Catalysed by ketol-acid reductoisomerase: ilvC.
(9) (R)-2,3-Dihydroxy-3-methylpentanoate <=> (S)-3-Methyl-2-oxopentanoic acid. (R)-2,3-Dihydroxy-3-methylpentanoate <=> (S)-3-Methyl-2-oxopentanoic acid + H2O (R05070, EC 4.2.1.9). Catalysed by dihydroxy-acid dehydratase: ilvD.
(10) (S)-3-Methyl-2-oxopentanoic acid <=> L-Isoleucine. L-Isoleucine + 2-Oxoglutarate <=> (S)-3-Methyl-2-oxopentanoic acid + L-Glutamate (R02199, EC 2.6.1.42). Catalysed by branched-chain amino acid aminotransferase: NQ502_02445.

Lysine biosynthesis, DAP aminotransferase pathway, aspartate => lysine (module M00527, complete in this genome):
(1) L-Aspartate <=> 4-Phospho-L-aspartate. ATP + L-Aspartate <=> ADP + 4-Phospho-L-aspartate (R00480, EC 2.7.2.4). Catalysed by aspartate kinase: NQ502_02880.
(2) 4-Phospho-L-aspartate <=> L-Aspartate 4-semialdehyde. L-Aspartate 4-semialdehyde + Orthophosphate + NADP+ <=> 4-Phospho-L-aspartate + NADPH + H+ (R02291, EC 1.2.1.11). Catalysed by aspartate-semialdehyde dehydrogenase: asd (NQ502_18310).
(3) L-Aspartate 4-semialdehyde <=> (2S,4S)-4-Hydroxy-2,3,4,5-tetrahydrodipicolinate. L-Aspartate 4-semialdehyde + Pyruvate <=> (2S,4S)-4-Hydroxy-2,3,4,5-tetrahydrodipicolinate + H2O (R10147, EC 4.3.3.7). Catalysed by 4-hydroxy-tetrahydrodipicolinate synthase: dapA (NQ502_09265), dapA (NQ502_11640).
(4) (2S,4S)-4-Hydroxy-2,3,4,5-tetrahydrodipicolinate <=> 2,3,4,5-Tetrahydrodipicolinate. 2,3,4,5-Tetrahydrodipicolinate + NAD+ + H2O <=> (2S,4S)-4-Hydroxy-2,3,4,5-tetrahydrodipicolinate + NADH + H+ (R04198, EC 1.17.1.8). Catalysed by 4-hydroxy-tetrahydrodipicolinate reductase: dapB (NQ502_11645). Alternatively: 2,3,4,5-Tetrahydrodipicolinate + NADP+ + H2O <=> (2S,4S)-4-Hydroxy-2,3,4,5-tetrahydrodipicolinate + NADPH + H+ (R04199, EC 1.17.1.8). Catalysed by 4-hydroxy-tetrahydrodipicolinate reductase: dapB.
(5) 2,3,4,5-Tetrahydrodipicolinate <=> LL-2,6-Diaminoheptanedioate. LL-2,6-Diaminoheptanedioate + 2-Oxoglutarate <=> 2,3,4,5-Tetrahydrodipicolinate + L-Glutamate + H2O (R07613, EC 2.6.1.83). Catalysed by LL-diaminopimelate aminotransferase: NQ502_02420, NQ502_06255.
(6) LL-2,6-Diaminoheptanedioate <=> meso-2,6-Diaminoheptanedioate (R02735, EC 5.1.1.7). Catalysed by diaminopimelate epimerase: dapF (NQ502_06260).
(7) meso-2,6-Diaminoheptanedioate <=> L-Lysine. meso-2,6-Diaminoheptanedioate <=> L-Lysine + CO2 (R00451, EC 4.1.1.20). Catalysed by diaminopimelate decarboxylase: NQ502_01865.

Leucine biosynthesis, 2-oxoisovalerate => 2-oxoisocaproate (module M00432, complete in this genome):
(1) 3-Methyl-2-oxobutanoic acid + Acetyl-CoA <=> alpha-Isopropylmalate. alpha-Isopropylmalate + CoA <=> Acetyl-CoA + 3-Methyl-2-oxobutanoic acid + H2O (R01213, EC 2.3.3.13). Catalysed by 2-isopropylmalate synthase: NQ502_18510.
(2) alpha-Isopropylmalate <=> (2R,3S)-3-Isopropylmalate. alpha-Isopropylmalate <=> 2-Isopropylmaleate + H2O (R03968, EC 4.2.1.33). Catalysed by 3-isopropylmalate/(R)-2-methylmalate dehydratase large subunit: leuC (NQ502_18490); 3-isopropylmalate/(R)-2-methylmalate dehydratase small subunit: leuD (NQ502_18495). Then: (2R,3S)-3-Isopropylmalate <=> 2-Isopropylmaleate + H2O (R04001, EC 4.2.1.33). Catalysed by 3-isopropylmalate/(R)-2-methylmalate dehydratase large subunit: leuC; 3-isopropylmalate/(R)-2-methylmalate dehydratase small subunit: leuD.
(3) (2R,3S)-3-Isopropylmalate => 4-Methyl-2-oxopentanoate. (2R,3S)-3-Isopropylmalate + NAD+ <=> (2S)-2-Isopropyl-3-oxosuccinate + NADH + H+ (R04426, EC 1.1.1.85). Catalysed by 3-isopropylmalate dehydrogenase: leuB (NQ502_18050). Then: 4-Methyl-2-oxopentanoate + CO2 <=> (2S)-2-Isopropyl-3-oxosuccinate (R01652). Non-enzymatic.

dTDP-L-Rha biosynthesis, Glc-1P => dTDP-L-Rha (module M00793, complete in this genome):
(1) D-Glucose 1-phosphate <=> dTDP-glucose. dTTP + D-Glucose 1-phosphate <=> Diphosphate + dTDP-glucose (R02328, EC 2.7.7.24). Catalysed by glucose-1-phosphate thymidylyltransferase: rfbA (NQ502_13660), rfbA (NQ502_17190).
(2) dTDP-glucose <=> dTDP-4-oxo-6-deoxy-D-glucose. dTDP-glucose <=> dTDP-4-oxo-6-deoxy-D-glucose + H2O (R06513, EC 4.2.1.46). Catalysed by dTDP-glucose 4,6-dehydratase: rfbB (NQ502_13655), rfbB (NQ502_17195).
(3) dTDP-4-oxo-6-deoxy-D-glucose <=> dTDP-4-dehydro-beta-L-rhamnose (R06514, EC 5.1.3.13). Catalysed by dTDP-4-dehydrorhamnose 3,5-epimerase: rfbC (NQ502_13665).
(4) dTDP-4-dehydro-beta-L-rhamnose <=> dTDP-L-rhamnose. dTDP-L-rhamnose + NADP+ <=> dTDP-4-dehydro-beta-L-rhamnose + NADPH + H+ (R02777, EC 1.1.1.133). Catalysed by dTDP-4-dehydrorhamnose reductase: rfbD (NQ502_13700), rfbD (NQ502_17200).

Cysteine biosynthesis, serine => cysteine (module M00021, complete in this genome):
(1) L-Serine <=> O-Acetyl-L-serine. L-Serine + Acetyl-CoA <=> O-Acetyl-L-serine + CoA (R00586, EC 2.3.1.30). Catalysed by serine O-acetyltransferase: NQ502_04695.
(2) O-Acetyl-L-serine + Hydrogen sulfide <=> L-Cysteine. O-Acetyl-L-serine + Hydrogen sulfide <=> L-Cysteine + Acetate (R00897, EC 2.5.1.47). Catalysed by cysteine synthase: cysK (NQ502_04915), cysK (NQ502_15290).

C5 isoprenoid biosynthesis, non-mevalonate pathway (module M00096, partly present):
(1) D-Glyceraldehyde 3-phosphate + Pyruvate <=> 1-Deoxy-D-xylulose 5-phosphate. Pyruvate + D-Glyceraldehyde 3-phosphate <=> 1-Deoxy-D-xylulose 5-phosphate + CO2 (R05636, EC 2.2.1.7). Catalysed by 1-deoxy-D-xylulose-5-phosphate synthase: dxs (NQ502_02080).
(2) 1-Deoxy-D-xylulose 5-phosphate <=> 2-C-Methyl-D-erythritol 4-phosphate. 2-C-Methyl-D-erythritol 4-phosphate + NADP+ <=> 1-Deoxy-D-xylulose 5-phosphate + NADPH + H+ (R05688, EC 1.1.1.267). Catalysed by 1-deoxy-D-xylulose-5-phosphate reductoisomerase: dxr (NQ502_02855).
(3) 2-C-Methyl-D-erythritol 4-phosphate <=> 4-(Cytidine 5'-diphospho)-2-C-methyl-D-erythritol. 2-C-Methyl-D-erythritol 4-phosphate + CTP <=> 4-(Cytidine 5'-diphospho)-2-C-methyl-D-erythritol + Diphosphate (R05633, EC 2.7.7.60). Catalysed by 2-C-methyl-D-erythritol 4-phosphate cytidylyltransferase: ispD (NQ502_12290), NQ502_13605.
(4) 4-(Cytidine 5'-diphospho)-2-C-methyl-D-erythritol <=> 2-Phospho-4-(cytidine 5'-diphospho)-2-C-methyl-D-erythritol. 4-(Cytidine 5'-diphospho)-2-C-methyl-D-erythritol + ATP <=> 2-Phospho-4-(cytidine 5'-diphospho)-2-C-methyl-D-erythritol + ADP (R05634, EC 2.7.1.148). Catalysed by 4-diphosphocytidyl-2-C-methyl-D-erythritol kinase: ispE (NQ502_07900).
(5) 2-Phospho-4-(cytidine 5'-diphospho)-2-C-methyl-D-erythritol <=> 2-C-Methyl-D-erythritol 2,4-cyclodiphosphate. 2-Phospho-4-(cytidine 5'-diphospho)-2-C-methyl-D-erythritol <=> 2-C-Methyl-D-erythritol 2,4-cyclodiphosphate + CMP (R05637, EC 4.6.1.12). Catalysed by 2-C-methyl-D-erythritol 2,4-cyclodiphosphate synthase: ispF (NQ502_14770).
(6) 2-C-Methyl-D-erythritol 2,4-cyclodiphosphate <=> 1-Hydroxy-2-methyl-2-butenyl 4-diphosphate. 2-C-Methyl-D-erythritol 2,4-cyclodiphosphate + 2 Reduced ferredoxin <=> 1-Hydroxy-2-methyl-2-butenyl 4-diphosphate + H2O + 2 Oxidized ferredoxin (R08689, EC 1.17.7.1). Catalysed by (E)-4-hydroxy-3-methylbut-2-enyl-diphosphate synthase: ispG (NQ502_16480). Alternatively: 1-Hydroxy-2-methyl-2-butenyl 4-diphosphate + H2O + Oxidized flavodoxin <=> 2-C-Methyl-D-erythritol 2,4-cyclodiphosphate + Reduced flavodoxin (R10859, EC 1.17.7.3). Catalysed by (E)-4-hydroxy-3-methylbut-2-enyl-diphosphate synthase: ispG.
(7) 1-Hydroxy-2-methyl-2-butenyl 4-diphosphate <=> Isopentenyl diphosphate. 1-Hydroxy-2-methyl-2-butenyl 4-diphosphate + 2 Reduced ferredoxin + 2 H+ <=> Isopentenyl diphosphate + 2 Oxidized ferredoxin + H2O (R05884, EC 1.17.7.4). Catalysed by 4-hydroxy-3-methylbut-2-en-1-yl diphosphate reductase: ispH (NQ502_01140).
(8) Isopentenyl diphosphate <=> Dimethylallyl diphosphate. Reaction R01123. No gene is listed for this step.

Shikimate pathway, phosphoenolpyruvate + erythrose-4P => chorismate (module M00022, partly present):
(1) Phosphoenolpyruvate + D-Erythrose 4-phosphate <=> 2-Dehydro-3-deoxy-D-arabino-heptonate 7-phosphate. Phosphoenolpyruvate + D-Erythrose 4-phosphate + H2O <=> 2-Dehydro-3-deoxy-D-arabino-heptonate 7-phosphate + Orthophosphate (R01826, EC 2.5.1.54). Catalysed by 3-deoxy-7-phosphoheptulonate synthase: NQ502_17725; 3-deoxy-7-phosphoheptulonate synthase: aroF (NQ502_00555).
(2) 2-Dehydro-3-deoxy-D-arabino-heptonate 7-phosphate <=> 3-Dehydroquinate. 2-Dehydro-3-deoxy-D-arabino-heptonate 7-phosphate <=> 3-Dehydroquinate + Orthophosphate (R03083, EC 4.2.3.4). Catalysed by 3-dehydroquinate synthase: aroB (NQ502_19040).
(3) 3-Dehydroquinate <=> 3-Dehydroshikimate. 3-Dehydroquinate <=> 3-Dehydroshikimate + H2O (R03084, EC 4.2.1.10). Catalysed by 3-dehydroquinate dehydratase I: aroD (NQ502_14150).
(4) 3-Dehydroshikimate <=> Shikimate. Reaction R02413. No gene is listed for this step.
(5) Shikimate <=> Shikimate 3-phosphate. ATP + Shikimate <=> ADP + Shikimate 3-phosphate (R02412, EC 2.7.1.71). Catalysed by shikimate kinase: NQ502_14310.
(6) Shikimate 3-phosphate <=> 5-O-(1-Carboxyvinyl)-3-phosphoshikimate. Phosphoenolpyruvate + Shikimate 3-phosphate <=> Orthophosphate + 5-O-(1-Carboxyvinyl)-3-phosphoshikimate (R03460, EC 2.5.1.19). Catalysed by 3-phosphoshikimate 1-carboxyvinyltransferase: aroA (NQ502_00565).
(7) 5-O-(1-Carboxyvinyl)-3-phosphoshikimate <=> Chorismate. 5-O-(1-Carboxyvinyl)-3-phosphoshikimate <=> Chorismate + Orthophosphate (R01714, EC 4.2.3.5). Catalysed by chorismate synthase: aroC (NQ502_01880).

Riboflavin biosynthesis, plants and bacteria, GTP => riboflavin/FMN/FAD (module M00125, partly present):
(1) GTP <=> 2,5-Diamino-6-(5-phospho-D-ribosylamino)pyrimidin-4(3H)-one. GTP + 4 H2O <=> Formate + 2,5-Diamino-6-(5-phospho-D-ribosylamino)pyrimidin-4(3H)-one + 2 Orthophosphate (R00425, EC 3.5.4.25). Catalysed by 3,4-dihydroxy 2-butanone 4-phosphate synthase / GTP cyclohydrolase II: NQ502_03490.
(2) 2,5-Diamino-6-(5-phospho-D-ribosylamino)pyrimidin-4(3H)-one <=> 5-Amino-6-(5'-phosphoribosylamino)uracil. 2,5-Diamino-6-(5-phospho-D-ribosylamino)pyrimidin-4(3H)-one + H2O <=> 5-Amino-6-(5'-phosphoribosylamino)uracil + Ammonia (R03459, EC 3.5.4.26). Catalysed by diaminohydroxyphosphoribosylaminopyrimidine deaminase / 5-amino-6-(5-phosphoribosylamino)uracil reductase: ribD (NQ502_03500).
(3) 5-Amino-6-(5'-phosphoribosylamino)uracil <=> 5-Amino-6-(5'-phospho-D-ribitylamino)uracil. 5-Amino-6-(5'-phospho-D-ribitylamino)uracil + NADP+ <=> 5-Amino-6-(5'-phosphoribosylamino)uracil + NADPH + H+ (R03458, EC 1.1.1.193). Catalysed by diaminohydroxyphosphoribosylaminopyrimidine deaminase / 5-amino-6-(5-phosphoribosylamino)uracil reductase: ribD.
(4) 5-Amino-6-(5'-phospho-D-ribitylamino)uracil <=> 5-Amino-6-(1-D-ribitylamino)uracil. Reaction R07280. No gene is listed for this step.
(5) New starting compound: D-Ribulose 5-phosphate <=> L-3,4-Dihydroxybutan-2-one 4-phosphate. D-Ribulose 5-phosphate <=> L-3,4-Dihydroxybutan-2-one 4-phosphate + Formate (R07281, EC 4.1.99.12). Catalysed by 3,4-dihydroxy 2-butanone 4-phosphate synthase / GTP cyclohydrolase II: NQ502_03490.
(6) 5-Amino-6-(1-D-ribitylamino)uracil + L-3,4-Dihydroxybutan-2-one 4-phosphate <=> 6,7-Dimethyl-8-(D-ribityl)lumazine. 5-Amino-6-(1-D-ribitylamino)uracil + L-3,4-Dihydroxybutan-2-one 4-phosphate <=> 6,7-Dimethyl-8-(D-ribityl)lumazine + 2 H2O + Orthophosphate (R04457, EC 2.5.1.78). Catalysed by 6,7-dimethyl-8-ribityllumazine synthase: ribE (NQ502_03485).
(7) 6,7-Dimethyl-8-(D-ribityl)lumazine <=> Riboflavin. 2 6,7-Dimethyl-8-(D-ribityl)lumazine <=> Riboflavin + 5-Amino-6-(1-D-ribitylamino)uracil (R00066, EC 2.5.1.9). Catalysed by riboflavin synthase: NQ502_03495.
(8) Riboflavin <=> FMN. Reaction R00549. No gene is listed for this step.
(9) FMN <=> FAD. Reaction R00161. No gene is listed for this step.

Histidine biosynthesis, PRPP => histidine (module M00026, partly present):
(1) 5-Phospho-alpha-D-ribose 1-diphosphate <=> 1-(5-Phospho-D-ribosyl)-ATP. 1-(5-Phospho-D-ribosyl)-ATP + Diphosphate <=> ATP + 5-Phospho-alpha-D-ribose 1-diphosphate (R01071, EC 2.4.2.17). Catalysed by ATP phosphoribosyltransferase: hisG (NQ502_00845).
(2) 1-(5-Phospho-D-ribosyl)-ATP <=> Phosphoribosyl-AMP. Reaction R04035. No gene is listed for this step.
(3) Phosphoribosyl-AMP <=> 5-(5-Phospho-D-ribosylaminoformimino)-1-(5-phosphoribosyl)-imidazole-4-carboxamide. Reaction R04037. No gene is listed for this step.
(4) 5-(5-Phospho-D-ribosylaminoformimino)-1-(5-phosphoribosyl)-imidazole-4-carboxamide <=> N-(5'-Phospho-D-1'-ribulosylformimino)-5-amino-1-(5''-phospho-D-ribosyl)-4-imidazolecarboxamide. Reaction R04640. No gene is listed for this step.
(5) N-(5'-Phospho-D-1'-ribulosylformimino)-5-amino-1-(5''-phospho-D-ribosyl)-4-imidazolecarboxamide <=> D-erythro-1-(Imidazol-4-yl)glycerol 3-phosphate. N-(5'-Phospho-D-1'-ribulosylformimino)-5-amino-1-(5''-phospho-D-ribosyl)-4-imidazolecarboxamide + L-Glutamine <=> D-erythro-1-(Imidazol-4-yl)glycerol 3-phosphate + 1-(5'-Phosphoribosyl)-5-amino-4-imidazolecarboxamide + L-Glutamate (R04558, EC 4.3.2.10). Catalysed by imidazole glycerol-phosphate synthase subunit HisF: hisF (NQ502_18015); imidazole glycerol-phosphate synthase subunit HisH: hisH (NQ502_18010).
(6) D-erythro-1-(Imidazol-4-yl)glycerol 3-phosphate <=> 3-(Imidazol-4-yl)-2-oxopropyl phosphate. D-erythro-1-(Imidazol-4-yl)glycerol 3-phosphate <=> 3-(Imidazol-4-yl)-2-oxopropyl phosphate + H2O (R03457, EC 4.2.1.19). Catalysed by imidazoleglycerol-phosphate dehydratase: hisB (NQ502_00835).
(7) 3-(Imidazol-4-yl)-2-oxopropyl phosphate <=> L-Histidinol phosphate. L-Histidinol phosphate + 2-Oxoglutarate <=> 3-(Imidazol-4-yl)-2-oxopropyl phosphate + L-Glutamate (R03243, EC 2.6.1.9). Catalysed by histidinol-phosphate aminotransferase: hisC (NQ502_13265).
(8) L-Histidinol phosphate <=> L-Histidinol. Reaction R03013. No gene is listed for this step.
(9) L-Histidinol <=> L-Histidinal. L-Histidinol + NAD+ <=> L-Histidinal + NADH + H+ (R03012, EC 1.1.1.23). Catalysed by histidinol dehydrogenase: hisD (NQ502_00840).
(10) L-Histidinal <=> L-Histidine. L-Histidinal + H2O + NAD+ <=> L-Histidine + NADH + H+ (R01163, EC 1.1.1.23). Catalysed by histidinol dehydrogenase: hisD.

Heme biosynthesis, plants and bacteria, glutamate => heme (module M00121, partly present):
(1) L-Glutamate <=> L-Glutamyl-tRNA(Glu). tRNA(Glu) + L-Glutamate + ATP <=> L-Glutamyl-tRNA(Glu) + Diphosphate + AMP (R05578, EC 6.1.1.17). Catalysed by glutamyl-tRNA synthetase: gltX (NQ502_02170).
(2) L-Glutamyl-tRNA(Glu) <=> (S)-4-Amino-5-oxopentanoate. Reaction R04109. No gene is listed for this step.
(3) (S)-4-Amino-5-oxopentanoate <=> 5-Aminolevulinate. 5-Aminolevulinate <=> (S)-4-Amino-5-oxopentanoate (R02272, EC 5.4.3.8). Catalysed by glutamate-1-semialdehyde 2,1-aminomutase: hemL (NQ502_01280).
(4) 5-Aminolevulinate <=> Porphobilinogen. 2 5-Aminolevulinate <=> Porphobilinogen + 2 H2O (R00036, EC 4.2.1.24). Catalysed by porphobilinogen synthase: hemB (NQ502_01285).
(5) Porphobilinogen <=> Hydroxymethylbilane. 4 Porphobilinogen + H2O <=> Hydroxymethylbilane + 4 Ammonia (R00084, EC 2.5.1.61). Catalysed by hydroxymethylbilane synthase: hemC (NQ502_01295).
(6) Hydroxymethylbilane <=> Uroporphyrinogen III. Hydroxymethylbilane <=> Uroporphyrinogen III + H2O (R03165, EC 4.2.1.75). Catalysed by uroporphyrinogen III methyltransferase / synthase: cobA (NQ502_01290).
(7) Uroporphyrinogen III <=> Coproporphyrinogen III. Uroporphyrinogen III <=> Coproporphyrinogen III + 4 CO2 (R03197, EC 4.1.1.37). Catalysed by uroporphyrinogen decarboxylase: NQ502_06645, NQ502_12700.
(8) Coproporphyrinogen III <=> Protoporphyrinogen IX. Reaction R03220 or R06895. No gene is listed for this step.
(9) Protoporphyrinogen IX => Protoporphyrin. Reaction R03222 or R09489 or R12605. No gene is listed for this step.
(10) Protoporphyrin <=> Heme. Reaction R00310. No gene is listed for this step.

Tryptophan biosynthesis, chorismate => tryptophan (module M00023, partly present):
(1) Chorismate <=> Anthranilate. Chorismate + Ammonia <=> Anthranilate + Pyruvate + H2O (R00985, EC 4.1.3.27). Catalysed by anthranilate synthase component I: trpE (NQ502_16100); anthranilate synthase component II: NQ502_16105. Alternatively: Chorismate + L-Glutamine <=> Anthranilate + Pyruvate + L-Glutamate (R00986, EC 4.1.3.27). Catalysed by anthranilate synthase component I: trpE; anthranilate synthase component II: NQ502_16105.
(2) Anthranilate <=> N-(5-Phospho-D-ribosyl)anthranilate. N-(5-Phospho-D-ribosyl)anthranilate + Diphosphate <=> Anthranilate + 5-Phospho-alpha-D-ribose 1-diphosphate (R01073, EC 2.4.2.18). Catalysed by anthranilate phosphoribosyltransferase: trpD (NQ502_15025).
(3) N-(5-Phospho-D-ribosyl)anthranilate <=> 1-(2-Carboxyphenylamino)-1-deoxy-D-ribulose 5-phosphate. Reaction R03509. No gene is listed for this step.
(4) 1-(2-Carboxyphenylamino)-1-deoxy-D-ribulose 5-phosphate <=> Indoleglycerol phosphate. 1-(2-Carboxyphenylamino)-1-deoxy-D-ribulose 5-phosphate <=> Indoleglycerol phosphate + CO2 + H2O (R03508, EC 4.1.1.48). Catalysed by indole-3-glycerol phosphate synthase: trpC (NQ502_16110).
(5) Indoleglycerol phosphate <=> L-Tryptophan. L-Serine + Indoleglycerol phosphate <=> L-Tryptophan + D-Glyceraldehyde 3-phosphate + H2O (R02722, EC 4.2.1.20). Catalysed by tryptophan synthase alpha chain: trpA (NQ502_16125); tryptophan synthase beta chain: trpB (NQ502_16120); tryptophan synthase beta chain: NQ502_05835.

Threonine biosynthesis, aspartate => homoserine => threonine (module M00018, partly present):
(1) L-Aspartate <=> 4-Phospho-L-aspartate. Reaction R00480 (NQ502_02880), as in step 1 of module M00527.
(2) 4-Phospho-L-aspartate <=> L-Aspartate 4-semialdehyde. Reaction R02291 (asd), as in step 2 of module M00527.
(3) L-Aspartate 4-semialdehyde <=> L-Homoserine. L-Homoserine + NAD+ <=> L-Aspartate 4-semialdehyde + NADH + H+ (R01773, EC 1.1.1.3). Catalysed by homoserine dehydrogenase: NQ502_06195. Alternatively: L-Homoserine + NADP+ <=> L-Aspartate 4-semialdehyde + NADPH + H+ (R01775, EC 1.1.1.3). Catalysed by homoserine dehydrogenase: NQ502_06195.
(4) L-Homoserine <=> O-Phospho-L-homoserine. Reaction R01771. No gene is listed for this step.
(5) O-Phospho-L-homoserine <=> L-Threonine. O-Phospho-L-homoserine + H2O <=> L-Threonine + Orthophosphate (R01466, EC 4.2.3.1). Catalysed by threonine synthase: thrC (NQ502_18520).

Ornithine-ammonia cycle (module M00978, partly present):
(1) Ammonia <=> L-Glutamine. ATP + L-Glutamate + Ammonia <=> ADP + Orthophosphate + L-Glutamine (R00253, EC 6.3.1.2). Catalysed by glutamine synthetase: NQ502_04060, glnA (NQ502_06270), glnA (NQ502_12360).
(2) L-Glutamine <=> Carbamoyl phosphate. 2 ATP + L-Glutamine + HCO3- + H2O <=> 2 ADP + Orthophosphate + L-Glutamate + Carbamoyl phosphate (R00575, EC 6.3.5.5). Catalysed by carbamoyl-phosphate synthase large subunit: carB (NQ502_13800), carB (NQ502_18370); carbamoyl-phosphate synthase small subunit: NQ502_13795.
(3) Carbamoyl phosphate <=> L-Citrulline. Carbamoyl phosphate + L-Ornithine <=> Orthophosphate + L-Citrulline (R01398, EC 2.1.3.3). Catalysed by ornithine carbamoyltransferase: argF (NQ502_09770).
(4) L-Citrulline <=> N-(L-Arginino)succinate. ATP + L-Citrulline + L-Aspartate <=> AMP + Diphosphate + N-(L-Arginino)succinate (R01954, EC 6.3.4.5). Catalysed by argininosuccinate synthase: NQ502_13335.
(5) N-(L-Arginino)succinate <=> L-Arginine. N-(L-Arginino)succinate <=> Fumarate + L-Arginine (R01086, EC 4.3.2.1). Catalysed by argininosuccinate lyase: argH (NQ502_18305).
(6) L-Arginine <=> CO2 + Ammonia. Reaction R13308. No gene is listed for this step.

Trehalose biosynthesis, D-glucose-1P => trehalose (module M00565, partly present):
(1) D-Glucose 1-phosphate <=> ADP-glucose. ATP + D-Glucose 1-phosphate <=> Diphosphate + ADP-glucose (R00948, EC 2.7.7.27). Catalysed by glucose-1-phosphate adenylyltransferase: glgD (NQ502_05260), NQ502_05265.
(2) ADP-glucose <=> Amylose. ADP-glucose + Amylose <=> ADP + Amylose (R02421, EC 2.4.1.21). Catalysed by starch synthase: glgA (NQ502_02045).
(3) Amylose <=> Starch (R02110, EC 2.4.1.18). Catalysed by 1,4-alpha-glucan branching enzyme: glgB (NQ502_09505), glgB (NQ502_18085).
(4) Starch <=> Maltodextrin. Starch + n H2O <=> (n+1) Maltodextrin (R11261, EC 3.2.1.68). Catalysed by isoamylase: glgX (NQ502_17245).
(5) Maltodextrin <=> 1-alpha-D-[(1->4)-alpha-D-Glucosyl](n-1)-alpha-D-glucopyranoside. Reaction R01824. No gene is listed for this step.
(6) 1-alpha-D-[(1->4)-alpha-D-Glucosyl](n-1)-alpha-D-glucopyranoside <=> alpha,alpha-Trehalose. Reaction R11256. No gene is listed for this step.

C10-C20 isoprenoid biosynthesis, bacteria (module M00364, partly present):
(1) Dimethylallyl diphosphate + Isopentenyl diphosphate <=> Geranyl diphosphate. Dimethylallyl diphosphate + Isopentenyl diphosphate <=> Diphosphate + Geranyl diphosphate (R01658, EC 2.5.1.1). Catalysed by geranylgeranyl diphosphate synthase, type II: NQ502_02085.
(2) Geranyl diphosphate + Isopentenyl diphosphate <=> trans,trans-Farnesyl diphosphate. Geranyl diphosphate + Isopentenyl diphosphate <=> Diphosphate + trans,trans-Farnesyl diphosphate (R02003, EC 2.5.1.10). Catalysed by geranylgeranyl diphosphate synthase, type II: NQ502_02085.
(3) trans,trans-Farnesyl diphosphate + Isopentenyl diphosphate <=> Geranylgeranyl diphosphate. trans,trans-Farnesyl diphosphate + Isopentenyl diphosphate <=> Diphosphate + Geranylgeranyl diphosphate (R02061, EC 2.5.1.29). Catalysed by geranylgeranyl diphosphate synthase, type II: NQ502_02085.

Further reactions:
* Acetyl-CoA <=> Acetoacetyl-CoA. 2 Acetyl-CoA <=> CoA + Acetoacetyl-CoA (R00238, EC 2.3.1.9). Catalysed by acetyl-CoA C-acetyltransferase: NQ502_13965.
* 2-Phosphoglycolate <=> Glycolate. 2-Phosphoglycolate + H2O <=> Glycolate + Orthophosphate (R01334, EC 3.1.3.18). Catalysed by phosphoglycolate phosphatase: NQ502_09955, NQ502_15540.
* Glycolate + Oxygen <=> Glyoxylate + Hydrogen peroxide (R00475, EC 1.1.3.15). Catalysed by glycolate dehydrogenase FAD-linked subunit: NQ502_07735, NQ502_09735.
* Glycine <=> L-Serine. 5,10-Methylenetetrahydrofolate + Glycine + H2O <=> Tetrahydrofolate + L-Serine (R00945, EC 2.1.2.1). Catalysed by glycine hydroxymethyltransferase: NQ502_04880.
* Hydroxypyruvate <=> D-Glycerate. D-Glycerate + NAD+ <=> Hydroxypyruvate + NADH + H+ (R01388, EC 1.1.1.29). Catalysed by glycerate dehydrogenase: NQ502_16690, NQ502_17605.
* Glycine <=> Ammonia. Glycine + Tetrahydrofolate + NAD+ <=> 5,10-Methylenetetrahydrofolate + Ammonia + CO2 + NADH + H+ (R01221, EC 1.4.1.27). Catalysed by dihydrolipoyl dehydrogenase: lpdA (NQ502_13140).
* Uroporphyrinogen III <=> Precorrin 2. 2 S-Adenosyl-L-methionine + Uroporphyrinogen III <=> 2 S-Adenosyl-L-homocysteine + Precorrin 2 (R03194, EC 2.1.1.107). Catalysed by uroporphyrinogen III methyltransferase / synthase: cobA.
* Anthraniloyl-CoA <=> 2-Methylquinolin-4-ol. Anthraniloyl-CoA + 2 Malonyl-CoA <=> 2-Methylquinolin-4-ol + 3 CO2 + 3 CoA (R12049, EC 2.3.1.-). Catalysed by acyl carrier protein: acpP (NQ502_01675), acpP (NQ502_02175), acpP (NQ502_11675), NQ502_17805.
* Indoleglycerol phosphate <=> Indole. Indoleglycerol phosphate <=> Indole + D-Glyceraldehyde 3-phosphate (R02340, EC 4.2.1.20). Catalysed by tryptophan synthase alpha chain: trpA; tryptophan synthase beta chain: trpB; tryptophan synthase beta chain: NQ502_05835.
* L-Methionine <=> S-Adenosyl-L-methionine. Orthophosphate + Diphosphate + S-Adenosyl-L-methionine <=> ATP + L-Methionine + H2O (R00177, EC 2.5.1.6). Catalysed by S-adenosylmethionine synthetase: metK (NQ502_08640).
* Acetyl-CoA + Oxaloacetate <=> Citrate. Citrate + CoA <=> Acetyl-CoA + H2O + Oxaloacetate (R00351, EC 2.3.3.1, 2.3.3.5). Catalysed by citrate synthase: NQ502_14300, NQ502_15080.
* Citrate <=> cis-Aconitate. Citrate <=> cis-Aconitate + H2O (R01325, EC 4.2.1.3). Catalysed by aconitate hydratase: NQ502_06465.
* cis-Aconitate <=> Isocitrate. Isocitrate <=> cis-Aconitate + H2O (R01900, EC 4.2.1.3). Catalysed by aconitate hydratase: NQ502_06465.
* Phenylpyruvate <=> L-Phenylalanine. L-Phenylalanine + 2-Oxoglutarate <=> Phenylpyruvate + L-Glutamate (R00694, EC 2.6.1.1, 2.6.1.9). Catalysed by histidinol-phosphate aminotransferase: hisC; aspartate aminotransferase: NQ502_18095.
